A KEGG organism pathway
Organism: Microbulbifer pacificus (Prokaryotes > Bacteria > other Gammaproteobacteria > Microbulbifer)
Derived from the reference map by orthology, which does not show that the pathway is active here.

Reactions:
  2-Hydroxymuconate <=> gamma-Oxalocrotonate (R03966, EC 5.3.2.6). Catalysed by 4-oxalocrotonate tautomerase: R5R33_00965.
  2-Hydroxy-5-methyl-cis,cis-muconate <=> 2-Oxo-5-methyl-cis-muconate (R05389, EC 5.3.2.6). Catalysed by 4-oxalocrotonate tautomerase: R5R33_00965.
  4-Methylbenzyl alcohol => p-Tolualdehyde. 4-Methylbenzyl alcohol + NAD+ <=> p-Tolualdehyde + NADH + H+ (R05282, EC 1.1.1.90). Catalysed by aryl-alcohol dehydrogenase: R5R33_16310.
  2-Methylbenzyl alcohol => 2-Methylbenzaldehyde. 2-Methylbenzyl alcohol + NAD+ <=> 2-Methylbenzaldehyde + NADH + H+ (R05348, EC 1.1.1.90). Catalysed by aryl-alcohol dehydrogenase: R5R33_16310.
  3-Methylbenzyl alcohol => 3-Methylbenzaldehyde. 3-Methylbenzyl alcohol + NAD+ <=> 3-Methylbenzaldehyde + NADH + H+ (R05347, EC 1.1.1.90). Catalysed by aryl-alcohol dehydrogenase: R5R33_16310.
  2-Hydroxy-5-carboxymethylmuconate semialdehyde => 5-Carboxymethyl-2-hydroxymuconate. 2-Hydroxy-5-carboxymethylmuconate semialdehyde + NAD+ + H2O <=> 5-Carboxymethyl-2-hydroxymuconate + NADH + H+ (R04418, EC 1.1.1.312). Catalysed by 2-hydroxy-4-carboxymuconate semialdehyde hemiacetal dehydrogenase: R5R33_07710.
  5-Carboxymethyl-2-hydroxymuconate <=> 5-Carboxy-2-oxohept-3-enedioate (R04379, EC 5.3.3.10). Catalysed by 5-carboxymethyl-2-hydroxymuconate isomerase: R5R33_04125.
  Benzyl alcohol => Benzaldehyde. Benzyl alcohol + NAD+ <=> Benzaldehyde + NADH + H+ (R01763, EC 1.1.1.90). Catalysed by aryl-alcohol dehydrogenase: R5R33_16310.
  2-Hydroxycyclohexane-1-carbonyl-CoA => 2-Oxocyclohexane-1-carbonyl-CoA. 2-Hydroxycyclohexane-1-carbonyl-CoA + NAD+ <=> 2-Oxocyclohexane-1-carbonyl-CoA + NADH + H+ (R05582, EC 1.1.1.-). Catalysed by 2-hydroxycyclohexanecarboxyl-CoA dehydrogenase: R5R33_01645.
  4-Hydroxybenzoate => 3,4-Dihydroxybenzoate. 4-Hydroxybenzoate + Oxygen + NADPH + H+ <=> 3,4-Dihydroxybenzoate + NADP+ + H2O (R01298, EC 1.14.13.2). Catalysed by p-hydroxybenzoate 3-monooxygenase: pobA (R5R33_07675).
  2-Hydroxy-5-carboxymethylmuconate semialdehyde => 5-Carboxymethyl-2-hydroxymuconate. 2-Hydroxy-5-carboxymethylmuconate semialdehyde + NADP+ + H2O <=> 5-Carboxymethyl-2-hydroxymuconate + NADPH + H+ (R04419, EC 1.1.1.312). Catalysed by 2-hydroxy-4-carboxymuconate semialdehyde hemiacetal dehydrogenase: R5R33_07710.
  Phenol => 4-Hydroxybenzoate. 4-Hydroxybenzoate <=> Phenol + CO2 (R01238, EC 4.1.1.61). Catalysed by flavin prenyltransferase: R5R33_04970.
  1-Hydroxymethylnaphthalene => 1-Naphthaldehyde. 1-Hydroxymethylnaphthalene + NAD+ <=> 1-Naphthaldehyde + NADH + H+ (R06917, EC 1.1.1.1). Catalysed by S-(hydroxymethyl)glutathione dehydrogenase / alcohol dehydrogenase: R5R33_12685.
  (2-Naphthyl)methanol => 2-Naphthaldehyde. (2-Naphthyl)methanol + NAD+ <=> 2-Naphthaldehyde + NADH + H+ (R06927, EC 1.1.1.1). Catalysed by S-(hydroxymethyl)glutathione dehydrogenase / alcohol dehydrogenase: R5R33_12685.

This pathway is Degradation of aromatic compounds - Microbulbifer pacificus.
KEGG pathway mpaf01220
Class: Pathway map

Microorganisms are known to be capable of degrading diverse chemical substances including man-made chemicals in the environment that are mostly aromatic compounds. This diagram illustrates combination patterns of reaction modules for biodegradation of aromatic compounds, consisting of three main types of ring dihydroxylation modules, followed by meta- or ortho-cleavage modules, together with an optional preprocessing module for converting methyl group to carboxyl group on the aromatic ring.
